AGORA2 Streptococcus infantis ATCC 700779: Nucleotide salvage pathway
Organism: Streptococcus infantis ATCC 700779
4 reactions and 4 genes.

1. Adenine Phosphoribosyltransferase (ADPT), EC 2.4.2.7, 2.4.2.8
   Adenine + 5-Phospho-alpha-D-ribose 1-diphosphate → AMP + Diphosphate  (cytosol)
   Genes: g.3632.peg.875

2. Guanine Phosphoribosyltransferase (GUAPRT), EC 2.4.2.22, 2.4.2.7, 2.4.2.8
   Guanine + 5-Phospho-alpha-D-ribose 1-diphosphate → GMP + Diphosphate  (cytosol)
   Genes: g.3632.peg.1385

3. Hypoxanthine Phosphoribosyltransferase (Hypoxanthine) (HXPRT), EC 2.4.2.8
   Hypoxanthine + 5-Phospho-alpha-D-ribose 1-diphosphate → IMP + Diphosphate  (cytosol)
   Genes: g.3632.peg.1385

4. uracil phosphoribosyltransferase (UPPRT), EC 2.4.2.9
   5-Phospho-alpha-D-ribose 1-diphosphate + uracil → Diphosphate + UMP  (cytosol)
   Genes: (g.3632.peg.871 or g.3632.peg.48) and g.3632.peg.871

Genes: g.3632.peg.875, g.3632.peg.1385, g.3632.peg.871, g.3632.peg.48